Organism: Bos taurus
Category: Metabolic

Description:
A triglyceride (TG, triacylglycerol, TAG, or triacylglyceride) is an ester derived from glycerol and three fatty acids. Triglycerides are the main constituents of body fat in humans and other animals, as well as vegetable fat. They are also present in the blood to enable the bidirectional transference of adipose fat and blood glucose from the liver, and are a major component of human skin oils (Wikipedia). De novo biosynthesis of triglycerides is also known as the phosphatidic acid pathway, and it is mainly associated with the liver and adipose tissue. All membrane-localized enzymes are coloured dark green in the image. First, dihydroxyacetone phosphate (or glycerone phosphate) from glycolysis is used by the cytosolic enzyme glycerol-3-phosphate dehydrogenase [NAD(+)] to synthesize sn-glycerol 3-phosphate. Second, the mitochondrial outer membrane enzyme glycerol-3-phosphate acyltransferase esterifies an acyl-group to the sn-1 position of sn-glycerol 3-phosphate to form 1-acyl-sn-glycerol 3-phosphate (lysophosphatidic acid or LPA). The next three steps are localized to the endoplasmic reticulum membrane. The enzyme 1-acyl-sn-glycerol-3-phosphate acyltransferase converts LPA into phosphatidic acid (1,2-diacyl-sn-glycerol 3-phosphate) by esterifying an acyl-group to the sn-2 position of the glycerol backbone. Next, magnesium-dependent phosphatidate phosphatase catalyzes the conversion of phosphatidic acid into diacylglycerol. Last, the enzyme diacylglycerol O-acyltransferase synthesizes triacylglycerol from diacylglycerol and a fatty acyl-CoA.

Reactions and transport:
1. NADH + Dihydroxyacetone phosphate + Hydrogen Ion => NAD + Glycerol 3-phosphate; catalysed by Glycerol-3-phosphate dehydrogenase [NAD(+)], cytoplasmic (GPD1)
2. Heneicosanoyl-CoA + Glycerol 3-phosphate => Coenzyme A + LPA(21:0/0:0); catalysed by Dihydroxyacetone phosphate acyltransferase (GNPAT)
3. Transport: LPA(21:0/0:0) [Mitochondrial Outer Membrane] => LPA(21:0/0:0) [Endoplasmic Reticulum Membrane]
4. Stearoyl-CoA + LPA(21:0/0:0) => Coenzyme A + PA(21:0/18:0); catalysed by 1-acyl-sn-glycerol-3-phosphate acyltransferase alpha (AGPAT1)
5. Water + PA(21:0/18:0) => DG(21:0/18:0/0:0) + Phosphate; catalysed by Lipin 1 (LPIN1)
6. Anteisotridecanoyl-CoA + DG(21:0/18:0/0:0) => Coenzyme A + TG(21:0/18:0/a-13:0); catalysed by Diacylglycerol O-acyltransferase 1 (DGAT1)

Linked pathways:
Glycolysis via Dihydroxyacetone phosphate

Proteins:
Glycerol-3-phosphate dehydrogenase [NAD(+)], cytoplasmic (GPD1, Q5EA88); Dihydroxyacetone phosphate acyltransferase (GNPAT, A4IF87); Lipin 1 (LPIN1, E1BPE8); Diacylglycerol O-acyltransferase 1 (DGAT1, Q8MK44); 1-acyl-sn-glycerol-3-phosphate acyltransferase alpha (AGPAT1, Q95JH2)

Metabolites:
Anteisotridecanoyl-CoA; Coenzyme A; DG(21:0/18:0/0:0); Dihydroxyacetone phosphate; Glycerol 3-phosphate; Heneicosanoyl-CoA; Hydrogen Ion; LPA(21:0/0:0); NAD; NADH; PA(21:0/18:0); Phosphate; Stearoyl-CoA; TG(21:0/18:0/a-13:0); Water

Pathway: De Novo Triacylglycerol Biosynthesis TG(21:0/18:0/a-13:0) (SMP0109539, PW110582)